Cardiolipin Biosynthesis CL(20:5(5Z,8Z,11Z,14Z,17Z)/18:2(9Z,12Z)/22:6(4Z,7Z,10Z,13Z,16Z,19Z)/18:2(9Z,12Z)) (SMP0243219)

Organism: Homo sapiens
Category: Metabolite Pathway / Metabolic

Summary
Cardiolipin (CL) is an important component of the inner mitochondrial membrane where it constitutes about 20% of the total lipid composition. It is essential for the optimal function of numerous enzymes that are involved in mitochondrial energy metabolism (Wikipedia). Cardiolipin biosynthesis occurs mainly in the mitochondria, but there also exists an alternative synthesis route for CDP-diacylglycerol that takes place in the endoplasmic reticulum. This second route may supplement this pathway. All membrane-localized enzymes are coloured dark green in the image. First, dihydroxyacetone phosphate (or glycerone phosphate) from glycolysis is used by the cytosolic enzyme glycerol-3-phosphate dehydrogenase [NAD(+)] to synthesize sn-glycerol 3-phosphate. Second, the mitochondrial outer membrane enzyme glycerol-3-phosphate acyltransferase esterifies an acyl-group to the sn-1 position of sn-glycerol 3-phosphate to form 1-acyl-sn-glycerol 3-phosphate (lysophosphatidic acid or LPA). Third, the enzyme 1-acyl-sn-glycerol-3-phosphate acyltransferase converts LPA into phosphatidic acid (PA or 1,2-diacyl-sn-glycerol 3-phosphate) by esterifying an acyl-group to the sn-2 position of the glycerol backbone. PA is then transferred to the inner mitochondrial membrane to continue cardiolipin synthesis. Fourth, magnesium-dependent phosphatidate cytidylyltransferase catalyzes the conversion of PA into CDP-diacylglycerol. Fifth, CDP-diacylglycerol--glycerol-3-phosphate 3-phosphatidyltransferase synthesizes phosphatidylglycerophosphate (PGP). Sixth, phosphatidylglycerophosphatase and protein-tyrosine phosphatase dephosphorylates PGP to form phosphatidylglycerol (PG). Last, cardiolipin synthase catalyzes the synthesis of cardiolipin by transferring a phosphatidyl group from a second CDP-diacylglycerol to PG. It requires a divalent metal cation cofactor.

Reactions among these elements
1. Dihydroxyacetone phosphate + NADH => Glycerol 3-phosphate + NAD; enzyme: Glycerol-3-phosphate dehydrogenase [NAD(+)], cytoplasmic (GPD1)
2. Eicosapentaenoyl-CoA + Glycerol 3-phosphate => Coenzyme A + LysoPA(20:5(5Z,8Z,11Z,14Z,17Z)/0:0); enzyme: Glycerol-3-phosphate acyltransferase (GPAM)

Proteins
Glycerol-3-phosphate dehydrogenase [NAD(+)], cytoplasmic (GPD1, P21695); 1-Acyl-sn-glycerol-3-phosphate acyltransferase epsilon (AGPAT5, Q9NUQ2); Phosphatidate cytidylyltransferase 2 (CDS2, O95674); CDP-diacylglycerol--glycerol-3-phosphate 3-phosphatidyltransferase, mitochondrial (PGS1, Q32NB8); Phosphatidylglycerophosphatase and protein-tyrosine phosphatase 1 (PTPMT1, Q8WUK0); Cardiolipin synthase (CRLS1, Q9UJA2); Glycerol-3-phosphate acyltransferase

Genes in the diagram
GPAM

Metabolites
CDP-DG(22:6(4Z,7Z,10Z,13Z,16Z,19Z)/18:2(9Z,12Z)); Coenzyme A; Cytidine monophosphate; Cytidine triphosphate; Dihydroxyacetone phosphate; Eicosapentaenoyl-CoA; Glycerol 3-phosphate; Hydrogen Ion; Linoleoyl-CoA; LysoPA(20:5(5Z,8Z,11Z,14Z,17Z)/0:0); NAD; NADH; PA(20:5(5Z,8Z,11Z,14Z,17Z)/18:2(9Z,12Z)); PG(16:0/16:0); Phosphate; Pyrophosphate; Water

References
PMID 16678169, PMID 21173190, PMID 22409430, PMID 16460752, PMID 24549054, PMID 7772607, PMID 14702039, PMID 17974005